Roseburia_intestinalis (ChildrenGutMicrobialGEMs): Exchange and demand reactions
Organism: Roseburia intestinalis
104 reactions.

Boundary reactions, cytosol, enters the system: Protein biosynthesis; DNA replication; RNA transcription.

Boundary reactions, cytosol, both ways: 4-5-dihydroxy-2-3-pentanedione; glycogen(n-1); S-Adenosyl-4-methylthio-2-oxobutanoate; Biomass.

Boundary reactions, extracellular, both ways: met-L-ala-L; L-Valine; Ala-Leu; Thyminose; Mg; Gly-Cys; L-methionine R-oxide; fe3; Citrate; Na+; L-Glutamate; Vitamin B12; Phosphate; Gly-Tyr; Sulfate; H+; Fumarate; Spermidine; Dulcose; K+; Cys-Gly; ala-L-glu-L; L-Methionine; D-Glucose; gly-asp-L; D-Fructose; Salicin; H2S2O3; Ala-His; Gly-Leu; D-Ribose; L-Proline; ala-L-asp-L; Maltohexaose; D-Mannitol; Glycerol; Xylose; Sorbitol; Ala-Gln; L-Isoleucine; NH3; L-Arabinose; L-Leucine; Succinate; Fe2+; Cl-; BIOT; gly-glu-L; GLUM; Melibiose; Gly-Gln; gly-asn-L; Cd2+; Amylotriose; L-Methionine S-oxide; Hg2+; L-alanylglycine; N-Acetyl-D-glucosamine; Galactose; Cbl; Gly-Met; Uracil; Cu2+; Pb; TRHL; D-Mannose; Sucrose; Maltose; Gly-Phe; Urea; Putrescine; Vitamin B12r; ala-L-Thr-L; D-Methionine; gly-pro-L; Ursin; Riboflavin; H2O; CO2; Co2+; L-Lysine; ocdca; LACT; L-Arginine; L-Tryptophan; 5-Methylthio-D-ribose; L-Phenylalanine; L-Alanine; L-Aspartate; L-Histidine; L-Cysteine; L-Tyrosine; Zn2+; H2O2; Ca2+; Mn2+.

Boundary reactions, extracellular, leaves the system: O2.